Pathway: Sphingolipid metabolism - Lacticaseibacillus paracasei W56
KEGG pathway lcw00600
Organism: Lacticaseibacillus paracasei W56 (Prokaryotes > Bacteria > Bacilli > Lacticaseibacillus)
Genes are placed on KEGG's reference pathway by orthology. The organism may not use every step.
Class: Metabolism > Lipid metabolism

Reactions:
- Digalactosylceramide => Galactosylceramide. Digalactosylceramide + H2O <=> Galactosylceramide + D-Galactose (R04019, EC 3.2.1.22). Catalysed by alpha-galactosidase: agaR (BN194_11750), agaS_2 (BN194_22160).
- Sulfatide => Galactosylceramide. Sulfatide + H2O <=> Galactosylceramide + Sulfate (R04856, EC 3.1.6.1). Catalysed by arylsulfatase: BN194_03810.
- Gangliotriaosylceramide-II3 sulfate => Lactosylceramide sulfate. Gangliotriaosylceramide-II3 sulfate + H2O <=> Lactosylceramide sulfate + N-Acetyl-D-galactosamine (R12963, EC 3.2.1.52). Catalysed by hexosaminidase: BN194_02910.
- Globoside => alpha-D-Galactosyl-(1->4)-beta-D-galactosyl-(1->4)-beta-D-glucosyl-(1<->1)-ceramide. alpha-D-Galactosyl-(1->4)-beta-D-galactosyl-(1->4)-beta-D-glucosyl-(1<->1)-ceramide + N-Acetyl-D-galactosamine <=> Globoside + H2O (R04184, EC 3.2.1.52). Catalysed by hexosaminidase: BN194_02910.
- alpha-D-Galactosyl-(1->4)-beta-D-galactosyl-(1->4)-beta-D-glucosyl-(1<->1)-ceramide => Lactosylceramide. alpha-D-Galactosyl-(1->4)-beta-D-galactosyl-(1->4)-beta-D-glucosyl-(1<->1)-ceramide + H2O <=> D-Galactose + Lactosylceramide (R03618, EC 3.2.1.22). Catalysed by alpha-galactosidase: agaR, agaS_2.
- N-Acetyl-D-galactosaminyl-(N-acetylneuraminyl)-D-galactosyl-D-glucosylceramide => GM3. N-Acetyl-D-galactosaminyl-(N-acetylneuraminyl)-D-galactosyl-D-glucosylceramide + H2O <=> GM3 + N-Acetyl-D-galactosamine (R04586, EC 3.2.1.52). Catalysed by hexosaminidase: BN194_02910.
- GA2 => Lactosylceramide. GA2 + H2O <=> Lactosylceramide + N-Acetyl-D-galactosamine (R03492, EC 3.2.1.52). Catalysed by hexosaminidase: BN194_02910.
